Gut microbiome atlas model msp_1783: Lysine biosynthesis
Organism: Fusobacterium periodonticum (metagenomic species pangenome msp_1783)
12 reactions.
The model file names no subsystems; reactions are grouped by the subsystem or pathway that their identifiers have in BiGG, VMH, KEGG or MetaCyc, so a group may be only a fragment of its pathway.

1. L-2-Aminoadipate:2-oxoglutarate aminotransferase, EC 2.6.1.39
   2-Oxoglutarate + L-2-Aminoadipate <=> L-Glutamate + 2-Oxoadipate  (cytosol)

2. Acetyl-L,L-diaminopimelate aminotransferase, EC 2.6.1.-
   2-Oxoglutarate + N-acetyl-LL-2,6-diaminopimelate <=> L-Glutamate + L-2-Acetamido-6-oxopimelate  (cytosol)

3. Acetyl-CoA:L-2,3,4,5-tetrahydrodipicolinate N2-acetyltransferase, EC 2.3.1.89
   H2O + Acetyl-CoA + tetrahydrodipicolinate <=> CoA + L-2-Acetamido-6-oxopimelate  (cytosol)

4. N6-Acetyl-LL-2,6-diaminoheptanedioate amidohydrolase, EC 3.5.1.47
   H2O + N-acetyl-LL-2,6-diaminopimelate => Acetate + LL-2,6-Diaminopimelate  (cytosol)

5. N-Succinyl-LL-2,6-diaminoheptanedioate amidohydrolase, EC 3.5.1.18
   H2O + N-Succinyl-L-2,6-diaminopimelate <=> Succinate + LL-2,6-Diaminopimelate  (cytosol)

6. LL-2,6-Diaminoheptanedioate 2-epimerase, EC 5.1.1.7
   LL-2,6-Diaminopimelate <=> meso-2,6-Diaminopimelate  (cytosol)

7. meso-2,6-Diaminoheptanedioate carboxy-lyase, EC 4.1.1.20
   H+ + meso-2,6-Diaminopimelate => CO2 + L-Lysine  (cytosol)

8. UDP-N-acetylmuramoyl-L-alanyl-D-glutamate:meso-2,6-, EC 6.3.2.13
   ATP + meso-2,6-Diaminopimelate + UDP-N-acetylmuramoyl-L-alanyl-D-glutamate => ADP + Phosphate + H+ + UDP-N-acetylmuramoyl-L-alanyl-D-gamma-glutamyl-meso-2-6-diaminopimelate  (cytosol)

9. UDP-N-acetylmuramoyl-L-alanyl-D-glutamyl-meso-2,6-, EC 6.3.2.10, 6.3.2.15
   ATP + Ala-Ala + UDP-N-acetylmuramoyl-L-alanyl-D-gamma-glutamyl-meso-2-6-diaminopimelate => ADP + Phosphate + H+ + UDP-N-acetylmuramoyl-L-alanyl-D-glutamyl-6-carboxy-L-lysyl-D-alanyl- D-alanine  (cytosol)

10. Succinyl-CoA:2,3,4,5-tetrahydropyridine-2,6-dicarboxylate, EC 2.3.1.117
   CoA + N-Succinyl-L-2-amino-6-oxopimelate => H2O + Succinyl-CoA + tetrahydrodipicolinate  (cytosol)

11. 2,3,4,5-Tetrahydrodipicolinate:NAD+ oxidoreductase, EC 1.3.1.26
   NAD + tetrahydrodipicolinate <=> NADH + H+ + Dihydrodipicolinate  (cytosol)

12. 2,3,4,5-Tetrahydrodipicolinate:NADP+ oxidoreductase, EC 1.3.1.26
   NADP + tetrahydrodipicolinate <=> NADPH + H+ + Dihydrodipicolinate  (cytosol)